One subsystem of B_wexlerae (DriesClose/Validation-PaRMMoSaHN), a genome-scale metabolic model of an organism or community that the file does not name: 4 reactions and 1 gene.

reaction | equation | compartment | EC | gene rule | PMID
D-glucose-6-phosphate aldose-ketose-isomerase | D-glucose-6-phosphate <=> D-fructose-6-phosphate | cytosol | 5.3.1.9 | KMAKEL_10555 | -
beta-D-Glucose 6-phosphate ketol-isomerase | beta-D-Glucose 6-phosphate <=> D-fructose-6-phosphate | cytosol | 5.3.1.9 | KMAKEL_10555 | -
alpha-D-Glucose 6-phosphate ketol-isomerase | D-glucose-6-phosphate <=> beta-D-Glucose 6-phosphate | cytosol | 5.3.1.9 | KMAKEL_10555 | -
alpha-D-Glucose 6-phosphate ketol-isomerase | 6-O-phosphonato-alpha-D-glucopyranose <=> 6-O-phosphonato-beta-D-fructofuranose | cytosol | 5.3.1.9 | KMAKEL_10555 | -

Subsystem: 1,5-anhydrofructose degradation